One subsystem of Path2Models BMID000000142457, a genome-scale metabolic model of Mycoplasma genitalium M6320: 2 reactions and 1 gene.
The model assigns no subsystems; reactions are grouped by the KEGG pathway of their KEGG reaction, so a group may be only a fragment of its pathway. Arrows are two-way because the pipeline did not curate directions.

reaction | equation | compartment | EC | gene rule | PMID
R07771 | AMP + a [lipoyl-carrier protein] N6-lipoyl-L-lysine <=> lipoyl-AMP(1-) + apoprotein | intracellular | 2.7.7.63 | CM1_01630 | -
ATP:lipoate adenylyltransferase | H(+) + lipoate + ATP <=> diphosphate(3-) + lipoyl-AMP(1-) | intracellular | 2.7.7.63 | CM1_01630 | -

Subsystem: Lipoic acid metabolism